One subsystem of GCF_964247825.1 (pascalaldo/bigg_models_data), a genome-scale metabolic model of an organism or community that the file does not name: 19 reactions and 12 genes.
The model file names no subsystems; reactions are grouped by the subsystem or pathway that their identifiers have in BiGG, VMH, KEGG or MetaCyc, so a group may be only a fragment of its pathway.

reaction | equation | compartment | EC | gene rule | PMID
Acetyl-CoA acyltransferase (hexadecanoyl-CoA), (r) | 3-Oxooctadecanoyl-CoA + CoA <=> Acetyl-CoA + Palmitoyl-CoA (n-C16:0CoA) | cytosol | - | - | -
Acetyl-CoA C-acetyltransferase | 2 Acetyl-CoA <=> Acetoacetyl-CoA + CoA | cytosol | 2.3.1.9 | CLOINNGCF_964247825_15605 | -
Acetyl-CoA C-acyltransferase (butanoyl-CoA) (r) | Acetyl-CoA + Butanoyl-CoA <=> 3-Oxohexanoyl-CoA + CoA | cytosol | 2.3.1.16, 2.3.1.9 | - | -
Acetyl-CoA C-acyltransferase (hexanoyl-CoA) (r) | Acetyl-CoA + Hexanoyl-CoA (n-C6:0CoA) <=> 3-Oxooctanoyl-CoA + CoA | cytosol | 2.3.1.9 | - | -
3-hydroxyacyl-CoA dehydrogenase (3-oxooctanoyl-CoA) | 3-Oxooctanoyl-CoA + H+ + NADH <=> (S)-3-Hydroxyoctanoyl-CoA + NAD+ | cytosol | 1.1.1.211, 1.1.1.35 | - | -
3-hydroxyacyl-CoA dehydratase (3-hydroxyoctanoyl-CoA) | (S)-3-Hydroxyoctanoyl-CoA <=> H2O + Trans-Oct-2-enoyl-CoA | cytosol | 4.2.1.17, 4.2.1.74 | - | -
Acyl-CoA dehydrogenase (octanoyl-CoA) | FAD + Octanoyl-CoA (n-C8:0CoA) <=> FADH2 + Trans-Oct-2-enoyl-CoA | cytosol | 1.3.3.6, 1.3.8.7, 1.3.8.8, 1.3.99.-, 1.3.99.3 | - | -
Acetyl-CoA C-acyltransferase (tetradecanoyl-CoA) (r) | Acetyl-CoA + Tetradecanoyl-CoA (n-C14:0CoA) <=> 3-Oxohexadecanoyl-CoA + CoA | cytosol | 2.3.1.155, 2.3.1.16, 2.3.1.9 | - | -
3-hydroxyacyl-CoA dehydrogenase (3-oxohexadecanoyl-CoA) | 3-Oxohexadecanoyl-CoA + H+ + NADH <=> (S)-3-Hydroxyhexadecanoyl-CoA + NAD+ | cytosol | 1.1.1.211, 1.1.1.35 | - | -
3-hydroxyacyl-CoA dehydratase (3-hydroxyhexadecanoyl-CoA) | (S)-3-Hydroxyhexadecanoyl-CoA <=> H2O + Trans-Hexadec-2-enoyl-CoA | cytosol | 4.2.1.17, 4.2.1.74 | - | -
Acetyl-CoA carboxylase | Acetyl-CoA + ATP + Bicarbonate => ADP + H+ + Malonyl CoA + Phosphate | cytosol | 6.4.1.2 | CLOINNGCF_964247825_04135 or CLOINNGCF_964247825_04140 or (CLOINNGCF_964247825_04125 and CLOINNGCF_964247825_04130) or (CLOINNGCF_964247825_04125 and CLOINNGCF_964247825_04135) or (CLOINNGCF_964247825_04125 and CLOINNGCF_964247825_04140) or (CLOINNGCF_964247825_04130 and CLOINNGCF_964247825_04135) or (CLOINNGCF_964247825_04130 and CLOINNGCF_964247825_04135 and CLOINNGCF_964247825_18785) or (CLOINNGCF_964247825_04125 and CLOINNGCF_964247825_04130 and CLOINNGCF_964247825_04135 and CLOINNGCF_964247825_04140) or (CLOINNGCF_964247825_04125 and CLOINNGCF_964247825_04130 and CLOINNGCF_964247825_04135 and CLOINNGCF_964247825_18785) | -
Malonyl-CoA-ACP transacylase | Acyl carrier protein + Malonyl CoA <=> CoA + Malonyl-[acyl-carrier protein] | cytosol | 2.3.1.-, 2.3.1.0, 2.3.1.39, 2.3.1.85, 2.3.1.86 | CLOINNGCF_964247825_04105 and CLOINNGCF_964247825_04145 | -
Acyl-CoA dehydrogenase (butanoyl-CoA) | Crotonoyl-CoA + FADH2 => Butanoyl-CoA + FAD | cytosol | - | CLOINNGCF_964247825_15610 or CLOINNGCF_964247825_15615 or CLOINNGCF_964247825_15620 | -
Acyl-CoA dehydrogenase (tetradecanoyl-CoA) | FAD + Tetradecanoyl-CoA (n-C14:0CoA) <=> FADH2 + Trans-Tetradec-2-enoyl-CoA | cytosol | 1.3.3.6, 1.3.8.7, 1.3.8.8, 1.3.8.9, 1.3.99.-, 1.3.99.3 | - | -
3-cis-2-trans-enoyl-CoA isomerase | Tetradecenoyl-CoA (n-C14:1CoA) <=> Trans-Tetradec-2-enoyl-CoA | cytosol | 5.3.3.8 | - | -
Acyl-CoA dehydrogenase (octadecanoyl-CoA) | FAD + Stearoyl-CoA (n-C18:0CoA) <=> FADH2 + Trans-Octadec-2-enoyl-CoA | cytosol | - | - | -
3-hydroxyacyl-CoA dehydratase (3-hydroxyoctadecanoyl-CoA) | (S)-3-Hydroxyoctadecanoyl-CoA <=> H2O + Trans-Octadec-2-enoyl-CoA | cytosol | 4.2.1.134, 4.2.1.17 | - | -
3-hydroxyacyl-CoA dehydrogenase (acetoacetyl-CoA) | (S)-3-Hydroxybutanoyl-CoA + NAD+ => Acetoacetyl-CoA + H+ + NADH | cytosol | 1.1.1.35 | CLOINNGCF_964247825_15625 | -
3-hydroxyacyl-CoA dehydrogenase (3-oxooctadecanoyl-CoA), peroxisomal | 3-Oxooctadecanoyl-CoA + H+ + NADH <=> (S)-3-Hydroxyoctadecanoyl-CoA + NAD+ | cytosol | 1.1.1.35 | - | -

Subsystem: Membrane Lipid Metabolism